One subsystem of Model Exported from COBRA Toolbox (emilpaulitz/PCM), a genome-scale metabolic model of an organism or community that the file does not name: 8 reactions and 5 genes.

- Isocitrate <=> H2O, water + cis-Aconitate in the chloroplast. isocitrate hydro-lyase (cis-aconitate-forming) (EC 4.2.1.3), encoded by ATKyr_1_2G15110. KEGG R01900; MetaNetX MNXR191427.
- H2O, water + [FA0705] CoA 2:0 [Acetyl coenzyme A] + Oxaloacetate => Coenzyme A + H+, proton + Citrate in the chloroplast. acetyl-CoA:oxaloacetate C-acetyltransferase (thioester-hydrolysing) (EC 2.3.3.1, 2.3.3.3, 2.3.3.5, 2.3.3.16), no gene assigned. Rhea 16845, 16846; KEGG R00351; MetaNetX MNXR190844.
- alpha-Ketoglutarate, 2-Oxoglutarate + Glutamine + 2 H+, proton + 2 Reduced ferredoxin => 2 Glutamate + 2 Oxidized ferredoxin in the chloroplast. L-glutamate:ferredoxin oxidoreductase (transaminating) (EC 1.4.7.1), encoded by ATKyr_1_2G41660 or ATKyr_1_5G12970 or ATKyr_1_5G52350. KEGG R00021; MetaNetX MNXR100245.
- Citrate <=> H2O, water + cis-Aconitate in the chloroplast. citrate hydro-lyase (cis-aconitate-forming) (EC 4.2.1.3), encoded by ATKyr_1_2G15110. Rhea 10228, 10229; KEGG R01325; MetaNetX MNXR154367.
- H2O, water + 10-Formyltetrahydrofolate => Formate + H+, proton + 5,6,7,8-Tetrahydrofolate in the chloroplast. 10-formyltetrahydrofolate amidohydrolase (EC 3.5.1.10), no gene assigned. Rhea 19833, 19834; KEGG R00944; MetaNetX MNXR191095. Evidence and GPR from Uniprot or BRENDA
- Nicotinamide adenine dinucleotide - reduced + Hydroxypyruvate => Nicotinamide adenine dinucleotide + Glycerate in the chloroplast. D-glycerate:NAD+ 2-oxidoreductase (EC 1.1.1.26, 1.1.1.29, 1.1.1.81), no gene assigned. Rhea 17905, 17906; KEGG R01388; MetaNetX MNXR100325. Imported from aragem model, gpr from Uniprot
- 2 Hydrogen peroxide => 2 H2O, water + O2, oxygen in the chloroplast. hydrogen-peroxide:hydrogen-peroxide oxidoreductase (EC 1.11.1.21, 1.11.1.6), no gene assigned. Rhea 20309, 20310; KEGG R00009; MetaNetX MNXR96455. Imported from aragem model, gpr from Uniprot
- Nicotinamide adenine dinucleotide phosphate - reduced + Hydroxypyruvate => Nicotinamide adenine dinucleotide phosphate + Glycerate in the chloroplast. D-glycerate:NADP+ 2-oxidoreductase (EC 1.1.1.79, 1.1.1.81), encoded by At1g17650. Rhea 18657, 18658; KEGG R01392; MetaNetX MNXR100336. Imported from aragem model, gpr from Uniprot

Subsystem: Glyoxylate and dicarboxylate metabolism